Folate metabolism in Homo sapiens
Subsystem of Generic genome-scale metabolic model of Homo sapiens (QuantitativeBiology/ai-hackathon-humangem), a genome-scale metabolic model of Homo sapiens. It holds 64 reactions and 18 genes.

1. 5,6,7,8-tetrahydrobiopterin:NAD+ oxidoreductase, EC 1.5.1.34
   dihydrobiopterin + H+ + NADH <=> NAD+ + tetrahydrobiopterin  (cytosol)
   Genes: QDPR
   Evidence: PMID 7317032

2. dihydrofolate:NAD+ oxidoreductase, EC 1.5.1.3
   folate + NADH <=> dihydrofolate + NAD+  (cytosol)
   Genes: DHFR2 or DHFR
   Evidence: PMID 15153070, 1631094, 6882460

3. 5,6,7,8-tetrahydrofolate:NAD+ oxidoreductase, EC 1.5.1.3
   dihydrofolate + H+ + NADH <=> NAD+ + THF  (cytosol)
   Genes: DHFR2 or DHFR
   Evidence: PMID 15153070, 1631094, 6882460

4. formaldehyde to 5,10-methylene-THF conversion
   formaldehyde + THF => 5,10-methylene-THF + H2O  (cytosol)

5. 5,10-methylenetetrahydrofolate:NADP+ oxidoreductase, EC 1.5.1.5
   5,10-methenyl-THF + NADPH <=> 5,10-methylene-THF + NADP+  (cytosol)
   Genes: MTHFD1
   Evidence: PMID 12937168, 14597174, 15033905, 16171773, 23838, 3053686, 8218174

6. 5-methyltetrahydrofolate:NADP+ oxidoreductase, EC 1.5.1.20
   5,10-methylene-THF + 2 H+ + NADPH => 5-methyl-THF + NADP+  (cytosol)
   Genes: MTHFR
   Evidence: PMID 7920641

7. 5-methyltetrahydrofolate:NAD+ oxidoreductase, EC 1.5.1.20
   5,10-methylene-THF + 2 H+ + NADH => 5-methyl-THF + NAD+  (cytosol)
   Genes: MTHFR
   Evidence: PMID 1119805, 2383427

8. 5,10-methylenetetrahydrofolate:NAD+ oxidoreductase, EC 1.5.1.5
   5,10-methenyl-THF + NADH <=> 5,10-methylene-THF + NAD+  (cytosol)
   Genes: MTHFD1

9. 5,6,7,8-tetrahydrofolate:NADP+ oxidoreductase, EC 1.5.1.3
   dihydrofolate + H+ + NADPH <=> NADP+ + THF  (cytosol)
   Genes: DHFR2 or DHFR
   Evidence: PMID 15153070, 16171773, 1631094, 6882460, 962851

10. Formate:tetrahydrofolate ligase (ADP-forming), EC 3.5.4.9, 6.3.4.3
   ATP + formate + THF => 10-formyl-THF + ADP + Pi  (cytosol)
   Genes: MTHFD1
   Evidence: PMID 12024029, 16171773, 3053686

11. 10-formyltetrahydrofolate:NADP+ oxidoreductase, EC 1.5.1.6
   10-formyl-THF + H2O + NADP+ => CO2 + H+ + NADPH + THF  (cytosol)
   Genes: ALDH1L2 or ALDH1L1
   Evidence: PMID 10204077, 12065246, 2733692, 3196754

12. folylpolyglutamate synthase (glutamate), EC 6.3.2.17
   4 ATP + 4 glutamate + THF => 4 ADP + 4 H+ + pentaglutamyl-folate(THF) + 4 Pi  (cytosol)
   Genes: FPGS

13. folylpolyglutamate synthase (glutamate), EC 6.3.2.17
   ATP + glutamate + pentaglutamyl-folate(THF) => ADP + H+ + hexaglutamyl-folate(THF) + Pi  (cytosol)
   Genes: FPGS

14. folylpolyglutamate synthase (glutamate), EC 6.3.2.17
   ATP + glutamate + hexaglutamyl-folate(THF) => ADP + H+ + heptaglutamyl-folate(THF) + Pi  (cytosol)
   Genes: FPGS

15. 5,10-Methenyltetrahydrofolate 5-hydrolase (decyclizing), EC 3.5.4.9
   10-formyl-THF + H+ <=> 5,10-methenyl-THF + H2O  (cytosol)
   Genes: MTHFD1
   Evidence: PMID 12937168, 16171773, 3053686

16. 5-Formiminotetrahydrofolate ammonia-lyase (cyclizing), EC 4.3.1.4
   5,10-methenyl-THF + NH3 <=> 5-formiminotetrahydrofolate + H+  (cytosol)
   Genes: FTCD
   Evidence: PMID 10673422, 10773664, 14697341, 15272307, 7050870

17. 10-Formyltetrahydrofolate:L-glutamate ligase (ADP-forming), EC 6.3.2.17
   10-formyl-THF + 4 ATP + 4 glutamate => 10-formyl-THF-glu(5) + 4 ADP + 4 H+ + 4 Pi  (cytosol)
   Genes: FPGS

18. folylpolyglutamate synthase (10-formyl-THF-glu(5)), EC 6.3.2.17
   10-formyl-THF-glu(5) + ATP + glutamate => 10-formyl-THF-glu(6) + ADP + H+ + Pi  (cytosol)
   Genes: FPGS

19. folylpolyglutamate synthase (10-formyl-THF-glu(6)), EC 6.3.2.17
   10-formyl-THF-glu(6) + ATP + glutamate => 10-formyl-THF-glu(7) + ADP + H+ + Pi  (cytosol)
   Genes: FPGS

20. dihydrofolate:NADP+ oxidoreductase, EC 1.5.1.3
   folate + NADPH <=> dihydrofolate + NADP+  (cytosol)
   Genes: DHFR2 or DHFR
   Evidence: PMID 15153070, 16171773, 1631094, 4396284, 6882460, 962851

21. folylpolyglutamate synthase (dihydrofolate), EC 6.3.2.17
   4 ATP + dihydrofolate + 4 glutamate => 4 ADP + 4 H+ + pentaglutamyl-folate(DHF) + 4 Pi  (cytosol)
   Genes: FPGS

22. folylpolyglutamate synthase (glutamate), EC 6.3.2.17
   ATP + glutamate + pentaglutamyl-folate(DHF) => ADP + H+ + hexaglutamyl-folate(DHF) + Pi  (cytosol)
   Genes: FPGS

23. folylpolyglutamate synthase (glutamate), EC 6.3.2.17
   ATP + glutamate + hexaglutamyl-folate(DHF) => ADP + H+ + heptaglutamyl-folate(DHF) + Pi  (cytosol)
   Genes: FPGS

24. dihydrofolate:NADP+ oxidoreductase, EC 1.5.1.3
   folate + NADPH => dihydrofolate + NADP+  (mitochondria)
   Genes: DHFR2 or DHFR
   Evidence: PMID 15153070, 16171773, 1631094, 4396284, 6882460, 962851

25. 5,6,7,8-tetrahydrofolate:NADP+ oxidoreductase, EC 1.5.1.3
   dihydrofolate + H+ + NADPH <=> NADP+ + THF  (mitochondria)
   Genes: DHFR2 or DHFR
   Evidence: PMID 15153070, 16171773, 1631094, 6882460, 962851

26. Formate:tetrahydrofolate ligase (ADP-forming), EC 3.5.4.9, 6.3.4.3
   ATP + formate + THF => 10-formyl-THF + ADP + Pi  (mitochondria)
   Genes: MTHFD2 or MTHFD1L or MTHFD2L
   Evidence: PMID 12024029, 16171773, 3053686

27. 5,10-Methenyltetrahydrofolate 5-hydrolase (decyclizing), EC 3.5.4.9
   10-formyl-THF + H+ <=> 5,10-methenyl-THF + H2O  (mitochondria)
   Genes: MTHFD2 or MTHFD1L or MTHFD2L
   Evidence: PMID 12937168, 16171773, 3053686

28. 5,10-methylenetetrahydrofolate:NAD+ oxidoreductase, EC 1.5.1.15
   5,10-methenyl-THF + NADH <=> 5,10-methylene-THF + NAD+  (mitochondria)
   Genes: MTHFD2 or MTHFD2L
   Evidence: PMID 12024029, 1392622, 16171773, 3258307, 8218174

29. 5,10-methylenetetrahydrofolate:NADP+ oxidoreductase, EC 1.5.1.5
   5,10-methenyl-THF + NADPH <=> 5,10-methylene-THF + NADP+  (mitochondria)
   Genes: MTHFD2 or MTHFD1 or MTHFD1L
   Evidence: PMID 12937168, 14597174, 15033905, 16171773, 23838, 3053686, 8218174

30. serine hydroxymethyltransferase (5,10-methenyl-THF), EC 2.1.2.10
   5,10-methenyl-THF + H2O => 5-formyl-THF + H+  (mitochondria)
   Genes: SHMT2
   Evidence: PMID 11087421

31. 5-Formyltetrahydrofolate cyclo-ligase (ADP-forming), EC 6.3.3.2
   5-formyl-THF + ATP => 5,10-methenyl-THF + ADP + Pi  (mitochondria)
   Genes: MTHFS
   Evidence: PMID 12207015, 12764149, 8522195

32. 10-Formyltetrahydrofolate:L-glutamate ligase (ADP-forming), EC 6.3.2.17
   10-formyl-THF + 4 ATP + 4 glutamate => 10-formyl-THF-glu(5) + 4 ADP + 4 H+ + 4 Pi  (mitochondria)
   Genes: FPGS

33. folylpolyglutamate synthase (10-formyl-THF-glu(5)), EC 6.3.2.17
   10-formyl-THF-glu(5) + ATP + glutamate => 10-formyl-THF-glu(6) + ADP + H+ + Pi  (mitochondria)
   Genes: FPGS

34. folylpolyglutamate synthase (10-formyl-THF-glu(6)), EC 6.3.2.17
   10-formyl-THF-glu(6) + ATP + glutamate => 10-formyl-THF-glu(7) + ADP + H+ + Pi  (mitochondria)
   Genes: FPGS

35. folylpolyglutamate synthase (glutamate), EC 6.3.2.17
   4 ATP + 4 glutamate + THF => 4 ADP + 4 H+ + pentaglutamyl-folate(THF) + 4 Pi  (mitochondria)
   Genes: FPGS

36. folylpolyglutamate synthase (glutamate), EC 6.3.2.17
   ATP + glutamate + pentaglutamyl-folate(THF) => ADP + H+ + hexaglutamyl-folate(THF) + Pi  (mitochondria)
   Genes: FPGS

37. folylpolyglutamate synthase (glutamate), EC 6.3.2.17
   ATP + glutamate + hexaglutamyl-folate(THF) => ADP + H+ + heptaglutamyl-folate(THF) + Pi  (mitochondria)
   Genes: FPGS

38. folylpolyglutamate synthase (dihydrofolate), EC 6.3.2.17
   4 ATP + dihydrofolate + 4 glutamate => 4 ADP + 4 H+ + pentaglutamyl-folate(DHF) + 4 Pi  (mitochondria)
   Genes: FPGS

39. folylpolyglutamate synthase (glutamate), EC 6.3.2.17
   ATP + glutamate + pentaglutamyl-folate(DHF) => ADP + H+ + hexaglutamyl-folate(DHF) + Pi  (mitochondria)
   Genes: FPGS

40. folylpolyglutamate synthase (glutamate), EC 6.3.2.17
   ATP + glutamate + hexaglutamyl-folate(DHF) => ADP + H+ + heptaglutamyl-folate(DHF) + Pi  (mitochondria)
   Genes: FPGS

41. GTP 3',8-cyclase [(8S)-3',8-cyclo-7,8-dihydroguanosine 5'-triphosphate-forming], EC 4.1.99.22, 4.6.1.17
   GTP + H2O => cPMP + PPi  (cytosol)
   Genes: MOCS1

42. molybdenum cofactor synthesis (cPMP), EC 2.8.1.12
   cPMP + 7 H+ + 8 NADPH + 2 PAPS => 8 H2O + molybdopterin + 8 NADP+ + 2 PAP  (cytosol)
   Genes: MOCS2

43. ATP:molybdopterin adenylyltransferase, EC 2.7.7.75
   ATP + H+ + molybdopterin => adenylated molybdopterin + PPi  (cytosol)
   Genes: GPHN

44. gamma-glutamyl hydrolase (10-formyl-THF-glu(7)), EC 3.4.19.9
   10-formyl-THF-glu(7) + H2O => 10-formyl-THF-glu(6) + glutamate  (extracellular)
   Genes: GGH

45. gamma-glutamyl hydrolase (10-formyl-THF-glu(6)), EC 3.4.19.9
   10-formyl-THF-glu(6) + H2O => 10-formyl-THF-glu(5) + glutamate  (extracellular)
   Genes: GGH

46. gamma-glutamyl hydrolase (10-formyl-THF-glu(5)), EC 3.4.19.9
   10-formyl-THF-glu(5) + 4 H2O => 10-formyl-THF + 4 glutamate  (extracellular)
   Genes: GGH

47. gamma-glutamyl hydrolase (10-formyl-THF-glu(7)), EC 3.4.19.9
   10-formyl-THF-glu(7) + H2O => 10-formyl-THF-glu(6) + glutamate  (lysosome)
   Genes: GGH

48. gamma-glutamyl hydrolase (10-formyl-THF-glu(6)), EC 3.4.19.9
   10-formyl-THF-glu(6) + H2O => 10-formyl-THF-glu(5) + glutamate  (lysosome)
   Genes: GGH

49. gamma-glutamyl hydrolase (10-formyl-THF-glu(5)), EC 3.4.19.9
   10-formyl-THF-glu(5) + 4 H2O => 10-formyl-THF + 4 glutamate  (lysosome)
   Genes: GGH

50. gamma-glutamyl hydrolase (heptaglutamyl-folate(DHF)), EC 3.4.19.9
   H2O + heptaglutamyl-folate(DHF) => glutamate + hexaglutamyl-folate(DHF)  (extracellular)
   Genes: GGH

51. gamma-glutamyl hydrolase (hexaglutamyl-folate(DHF)), EC 3.4.19.9
   H2O + hexaglutamyl-folate(DHF) => glutamate + pentaglutamyl-folate(DHF)  (extracellular)
   Genes: GGH

52. gamma-glutamyl hydrolase (pentaglutamyl-folate(DHF)), EC 3.4.19.9
   4 H2O + pentaglutamyl-folate(DHF) => dihydrofolate + 4 glutamate  (extracellular)
   Genes: GGH

53. gamma-glutamyl hydrolase (heptaglutamyl-folate(DHF)), EC 3.4.19.9
   H2O + heptaglutamyl-folate(DHF) => glutamate + hexaglutamyl-folate(DHF)  (lysosome)
   Genes: GGH

54. gamma-glutamyl hydrolase (hexaglutamyl-folate(DHF)), EC 3.4.19.9
   H2O + hexaglutamyl-folate(DHF) => glutamate + pentaglutamyl-folate(DHF)  (lysosome)
   Genes: GGH

55. gamma-glutamyl hydrolase (pentaglutamyl-folate(DHF)), EC 3.4.19.9
   4 H2O + pentaglutamyl-folate(DHF) => dihydrofolate + 4 glutamate  (lysosome)
   Genes: GGH

56. gamma-glutamyl hydrolase (heptaglutamyl-folate(THF)), EC 3.4.19.9
   H2O + heptaglutamyl-folate(THF) => glutamate + hexaglutamyl-folate(THF)  (extracellular)
   Genes: GGH

57. gamma-glutamyl hydrolase (hexaglutamyl-folate(THF)), EC 3.4.19.9
   H2O + hexaglutamyl-folate(THF) => glutamate + pentaglutamyl-folate(THF)  (extracellular)
   Genes: GGH

58. tetrahydropteroyl-poly-gamma-glutamate gamma-glutamylhydrolase, EC 3.4.19.9
   4 H2O + pentaglutamyl-folate(THF) => 4 glutamate + THF  (extracellular)
   Genes: GGH

59. gamma-glutamyl hydrolase (heptaglutamyl-folate(THF)), EC 3.4.19.9
   H2O + heptaglutamyl-folate(THF) => glutamate + hexaglutamyl-folate(THF)  (lysosome)
   Genes: GGH

60. gamma-glutamyl hydrolase (hexaglutamyl-folate(THF)), EC 3.4.19.9
   H2O + hexaglutamyl-folate(THF) => glutamate + pentaglutamyl-folate(THF)  (lysosome)
   Genes: GGH

61. tetrahydropteroyl-poly-gamma-glutamate gamma-glutamylhydrolase, EC 3.4.19.9
   4 H2O + pentaglutamyl-folate(THF) => 4 glutamate + THF  (lysosome)
   Genes: GGH

62. 5-Formyltetrahydrofolate cyclo-ligase (ADP-forming), EC 6.3.3.2
   5-formyl-THF + ATP => 5,10-methenyl-THF + ADP + Pi  (cytosol)
   Genes: MTHFS

63. formate:NAD+ oxidoreductase, EC 1.5.1.6
   formate + NAD+ => CO2 + NADH  (cytosol)
   Genes: ALDH1L2 or ALDH1L1

64. 5-Formyltetrahydrofolate:L-glutamate N-formiminotransferase, EC 2.1.2.5
   5-formyl-THF + glutamate => H+ + THF + N-formyl-L-glutamate  (cytosol)
   Genes: FTCD